# Homologous recombination - Synechocystis sp. IPPAS B-1465
KEGG pathway syo03440
Organism: Synechocystis sp. IPPAS B-1465 (Prokaryotes > Bacteria > Cyanobacteriota > Synechocystis)
Projected from a reference pathway through KEGG orthologs, so not all of it need apply to this organism.
Class: Genetic Information Processing > Replication and repair

Genes
- recJ (C7I86_05090): single-stranded-DNA-specific exonuclease RecJ [K07462; EC 3.1.-.-]
- C7I86_15070: Single-stranded DNA-binding protein 1 [K03111]
- C7I86_05170: DNA replication and repair protein RecF [K03629]
- C7I86_11000: DNA repair protein RecO [K03584]
- C7I86_15335: recombination protein RecR [K06187]
- recA (C7I86_16545): DNA recombination/repair protein RecA [K03553]
- polA (C7I86_14565): DNA polymerase I [K02335; EC 2.7.7.7]
- C7I86_05285: Holliday junction branch migration protein RuvA [K03550]
- C7I86_12485: Holliday junction branch migration DNA helicase RuvB [K03551; EC 5.6.2.4]
- C7I86_15135: crossover junction endodeoxyribonuclease RuvC [K01159; EC 3.1.21.10]
- C7I86_11715: DNA helicase RecG [K03655; EC 5.6.2.4]
- C7I86_16690: ATP-dependent RecD-like DNA helicase [K03581; EC 3.1.11.5]
- C7I86_03450: trans-splicing intein-formed DNA polymerase III subunit alpha C-terminal partner DnaE-C [K02337; EC 2.7.7.7]
- C7I86_16610: trans-splicing intein-formed DNA polymerase III subunit alpha N-terminal partner DnaE-N [K02337; EC 2.7.7.7]
- C7I86_01535: DNA polymerase III subunit beta [K02338; EC 2.7.7.7]
- C7I86_05020: intein-containing DNA polymerase III subunit gamma/tau [K02343; EC 2.7.7.7]
- holA (C7I86_13225): DNA polymerase III subunit delta [K02340; EC 2.7.7.7]
- C7I86_09990: DNA polymerase III subunit delta' [K02341; EC 2.7.7.7]
- C7I86_10030: primosomal protein N' [K04066; EC 5.6.2.4]
